One subsystem of Escherichia coli UTI89 UPEC (Bhagyasri20/ScRNA_seq), a genome-scale metabolic model of Escherichia coli UTI89: 11 reactions and 4 genes.
The model file names no subsystems; reactions are grouped by the subsystem or pathway that their identifiers have in BiGG, VMH, KEGG or MetaCyc, so a group may be only a fragment of its pathway.

reaction | equation | compartment | EC | gene rule | PMID
Biotin-[acetyl-CoA-carboxylase] ligase, irreversible | Biotinyl-5-AMP + Diphosphate => ATP-energy + Biotin + H+ | cytosol | - | 364106.8.peg.3730 | -
Biotin-carboxyl-carrier-protein carbon-dioxide ligase ADP-forming, irreversible | Holocarboxylase (biotin covalent bound to Lys residue of apoC) + ATP-energy + Bicarbonate => ADP + Carboxybiotin-carboxyl-carrier protein + H+ + phosphate | cytosol | - | 364106.8.peg.3640 and 364106.8.peg.3641 and 364106.8.peg.3730 | -
Malonyl-CoA condensation catalyzed by FabH | H+ + Malonyl-[acyl-carrier protein] + Malonyl-CoA methyl ester => 3-ketoglutaryl-ACP methyl ester + CO2 + CoA | cytosol | - | - | -
3-ketoacyl-ACP-reductase (FabG) | 3-ketoglutaryl-ACP methyl ester + H+ + NADPH => 3-hydroxyglutaryl-ACP methyl ester + NADP+ | cytosol | - | - | -
3-hydroxyacyl-ACP-dehydratase (FabZ) | 3-hydroxyglutaryl-ACP methyl ester => Enoylglutaryl-ACP methyl ester + H2O | cytosol | - | - | -
Enoyl-ACP-reductase (FabI) | Enoylglutaryl-ACP methyl ester + H+ + NADPH => Glutaryl-ACP methyl ester + NADP+ | cytosol | - | - | -
Glutaryl-ACP condensation catalyzed by FabB or FabF | Glutaryl-ACP methyl ester + H+ + Malonyl-[acyl-carrier protein] => 3-ketopimeloyl-ACP methyl ester + Acyl carrier protein + CO2 | cytosol | - | - | -
3-ketoacyl-ACP-reductase (FabG) | 3-ketopimeloyl-ACP methyl ester + H+ + NADPH => 3-hydroxypimeloyl-ACP methyl ester + NADP+ | cytosol | - | - | -
3-hydroxyacyl-ACP-dehydratase (FabZ) | 3-hydroxypimeloyl-ACP methyl ester => Enoylpimeloyl-ACP methyl ester + H2O | cytosol | - | - | -
Enoyl-ACP-reductase (FabI) | Enoylpimeloyl-ACP methyl ester + H+ + NADPH => NADP+ + Pimeloyl-ACP methyl ester | cytosol | - | - | -
Cleavage of ester from pimeloyl-ACP methyl ester (BioH) | H2O + Pimeloyl-ACP methyl ester => H+ + Methanol + Pimeloyl-ACP | cytosol | - | 364106.8.3829_4.peg | -

Subsystem: Biotin metabolism